Generic genome-scale metabolic model of Homo sapiens (WalhoutLab/eFPA): Transport reactions (part 4 of 19)
Organism: Homo sapiens
4208 reactions and 606 genes.

reaction | equation | compartment | EC | gene rule | PMID
Ursocholic acid transport via sodium cotransport | 2 Na+ [extracellular] + Ursocholic acid; 3alpha,7beta,12alpha-Trihydroxy-5beta-cholan-24-oic acid; 3alpha,7beta,12alpha-Trihydroxy-5beta-cholanic acid; 7beta-Hydroxyisocholic acid; 7-Epicholic acid [extracellular] => 2 Na+ [cytosol] + Ursocholic acid; 3alpha,7beta,12alpha-Trihydroxy-5beta-cholan-24-oic acid; 3alpha,7beta,12alpha-Trihydroxy-5beta-cholanic acid; 7beta-Hydroxyisocholic acid; 7-Epicholic acid [cytosol] | several | - | SLC10A1 or SLC10A2 | 25210150, 26579438
Tauroursodeoxycholic acid 3-sulfate ABC bile acid transporter | ATP [cytosol] + H2O [cytosol] + Tauroursodeoxycholic acid 3-sulfate [cytosol] => ADP [cytosol] + H+ [cytosol] + Pi [cytosol] + Tauroursodeoxycholic acid 3-sulfate [extracellular] | several | - | ABCC2 or ABCC3 or ABCG2 or ABCC4 | 19131563, 25210150
taurohyocholic acid ABC bile acid transporter | ATP [cytosol] + H2O [cytosol] + Taurohyocholic acid; N-(3alpha,6alpha,7alpha-Trihydroxy-5beta-cholan-24-oyl)taurine [cytosol] => ADP [cytosol] + H+ [cytosol] + Pi [cytosol] + Taurohyocholic acid; N-(3alpha,6alpha,7alpha-Trihydroxy-5beta-cholan-24-oyl)taurine [extracellular] | several | - | ABCC2 or ABCB11 or ABCC3 | 25210150, 26579438
taurohyocholic acid transport via sodium cotransport | 2 Na+ [extracellular] + Taurohyocholic acid; N-(3alpha,6alpha,7alpha-Trihydroxy-5beta-cholan-24-oyl)taurine [extracellular] => 2 Na+ [cytosol] + Taurohyocholic acid; N-(3alpha,6alpha,7alpha-Trihydroxy-5beta-cholan-24-oyl)taurine [cytosol] | several | - | SLC10A1 or SLC10A2 | 25210150, 26579438
Taurodeoxycholic acid 3-sulfate ABC bile acid transporter | ATP [cytosol] + H2O [cytosol] + Taurodeoxycholic acid 3-sulfate [cytosol] => ADP [cytosol] + H+ [cytosol] + Pi [cytosol] + Taurodeoxycholic acid 3-sulfate [extracellular] | several | - | ABCC2 or ABCC3 or ABCG2 or ABCC4 | 19131563, 25210150
Taurochenodeoxycholic acid 3-sulfate ABC bile acid transporter | ATP [cytosol] + H2O [cytosol] + Taurochenodeoxycholic acid 3-sulfate [cytosol] => ADP [cytosol] + H+ [cytosol] + Pi [cytosol] + Taurochenodeoxycholic acid 3-sulfate [extracellular] | several | - | ABCC2 or ABCC3 or ABCG2 or ABCC4 | 19131563, 25210150
Taurocholic acid 3-sulfate ABC bile acid transporter | ATP [cytosol] + H2O [cytosol] + Taurocholic acid 3-sulfate [cytosol] => ADP [cytosol] + H+ [cytosol] + Pi [cytosol] + Taurocholic acid 3-sulfate [extracellular] | several | - | ABCC2 or ABCC3 or ABCG2 or ABCC4 | 19131563, 25210150
Transport of Bile Acid, Sulfochenodeoxycholate, Active Transport | ATP [cytosol] + H2O [cytosol] + sulfochenodeoxycholate [cytosol] => ADP [cytosol] + H+ [cytosol] + Pi [cytosol] + sulfochenodeoxycholate [extracellular] | several | - | ABCC2 or ABCC3 or ABCG2 or ABCC4 | 19498215
HMR_5439 | 2 Na+ [extracellular] + sulfochenodeoxycholate [extracellular] => 2 Na+ [cytosol] + sulfochenodeoxycholate [cytosol] | several | - | SLC10A1 or SLC10A2 | 11076396, 11819755, 17404808, 6384004
HMR_6056 | triiodothyronine [cytosol] <=> triiodothyronine [extracellular] | several | - | SLC16A2 | 12883891, 12856180, 11023036, 1554704, 18021224, 4553030, 793184, 8725559, 8781017, 12739169
HMR_6797 | triiodothyronine [cytosol] <=> triiodothyronine [endoplasmic reticulum] | several | - | - | -
HMR_6101 | HCO3- [cytosol] + prostaglandin E2 [extracellular] => HCO3- [extracellular] + prostaglandin E2 [cytosol] | several | - | SLCO1A2 or SLCO4A1 or SLCO2A1 or SLCO3A1 | -
HMR_8935 | ATP [cytosol] + H2O [cytosol] + prostaglandin E2 [cytosol] => ADP [cytosol] + H+ [cytosol] + Pi [cytosol] + prostaglandin E2 [extracellular] | several | - | ABCC4 | -
HMR_6246 | prostaglandin E2 [extracellular] => prostaglandin E2 [cytosol] | several | - | SLC22A2 or SLC22A3 or SLCO2A1 or SLC22A1 or SLCO3A1 | 12883891, 12856180, 11023036, 1554704, 18021224, 4553030, 793184, 8725559, 8781017, 12739169
Transport of Prostaglandin E2, Endoplasmatic Reticulum | prostaglandin E2 [endoplasmic reticulum] <=> prostaglandin E2 [cytosol] | several | 6.2.1.2 | - | -
Transport of Prostaglandin E2, Mitochondrial | prostaglandin E2 [mitochondria] <=> prostaglandin E2 [cytosol] | several | - | - | -
HMR_6525 | chloride [extracellular] + HCO3- [cytosol] => chloride [cytosol] + HCO3- [extracellular] | several | - | SLC4A1 or CELSR3 or SLC26A4 or SLC26A3 or SLC4A9 or SLC4A3 or SLC4A2 | -
HMR_6532 | 2 chloride [extracellular] + HCO3- [cytosol] => 2 chloride [cytosol] + HCO3- [extracellular] | several | - | SLC4A8 or SLC4A10 or SLC26A6 | -
HMR_6534 | chloride [extracellular] + 2 HCO3- [cytosol] => chloride [cytosol] + 2 HCO3- [extracellular] | several | - | SLC26A8 or SLC26A7 or SLC26A2 or SLC26A9 | -
HMR_7651 | estradiol-17beta 3-glucuronide [extracellular] + HCO3- [cytosol] => estradiol-17beta 3-glucuronide [cytosol] + HCO3- [extracellular] | several | - | SLCO1A2 or SLCO4A1 or SLCO1B3 or SLCO1B1 or SLCO1C1 | -
HMR_7650 | ATP [cytosol] + estradiol-17beta 3-glucuronide [cytosol] + H2O [cytosol] => ADP [cytosol] + estradiol-17beta 3-glucuronide [extracellular] + H+ [cytosol] + Pi [cytosol] | several | - | ABCC4 | -
17Beta-Estradiol 3-Glucosiduronic Acid Transport by ABCa8 | ATP [cytosol] + estradiol-17beta 3-glucuronide [extracellular] + H2O [cytosol] => ADP [cytosol] + estradiol-17beta 3-glucuronide [cytosol] + H+ [cytosol] + Pi [cytosol] | several | - | ABCA8 | -
HMR_7649 | estradiol-17beta 3-glucuronide [cytosol] <=> estradiol-17beta 3-glucuronide [endoplasmic reticulum] | several | - | SLCO1A2 or SLCO4A1 or SLCO1B3 or SLCO1B1 or SLCO1C1 | -
HMR_7902 | 2 HCO3- [cytosol] + oxalate [extracellular] => 2 HCO3- [extracellular] + oxalate [cytosol] | several | - | SLC26A3 or SLC26A1 or SLC26A2 | -
HMR_6531 | 2 chloride [extracellular] + oxalate [cytosol] => 2 chloride [cytosol] + oxalate [extracellular] | several | - | SLC26A6 | -
HMR_8736 | oxalate [cytosol] + 2 sulfate [extracellular] => oxalate [extracellular] + 2 sulfate [cytosol] | several | - | SLC26A6 | -
HMR_6530 | chloride [extracellular] + 2 sulfate [cytosol] => chloride [cytosol] + 2 sulfate [extracellular] | several | - | SLC26A6 | -
HMR_7699 | 2 Na+ [extracellular] + sulfate [extracellular] => 2 Na+ [cytosol] + sulfate [cytosol] | several | - | SLC13A1 or SLC13A4 | -
HMR_4863 | succinate [cytosol] + sulfate [mitochondria] <=> succinate [mitochondria] + sulfate [cytosol] | several | - | SLC25A10 | 14598172, 10585886, 4424886, 4441366, 5099217, 8329439
HMR_4864 | succinate [cytosol] + sulfite [mitochondria] <=> succinate [mitochondria] + sulfite [cytosol] | several | - | SLC25A10 | 14598172, 10585886, 4424886, 4441366, 5099217, 8329439
HMR 3951 | Na+ [cytosol] + sulfite [cytosol] <=> Na+ [extracellular] + sulfite [extracellular] | several | - | - | -
Transport of Methylmalonate, Antiport with Sulphite | methylmalonate [cytosol] + sulfite [extracellular] <=> sulfite [cytosol] + methylmalonate [extracellular] | several | - | - | 18213522
Transport of Methylmalonate, Antiport with Sulphate | methylmalonate [cytosol] + sulfate [extracellular] <=> sulfate [cytosol] + methylmalonate [extracellular] | several | - | - | 18213522
Transport of Methylmalonate, Antiport with Thio-Sulphate | methylmalonate [cytosol] + thiosulfate [extracellular] <=> thiosulfate [cytosol] + methylmalonate [extracellular] | several | - | - | 18213522
Transport of Methylmalonate, Antiport with Phsophate | methylmalonate [cytosol] + Pi [extracellular] <=> Pi [cytosol] + methylmalonate [extracellular] | several | - | - | 18213522
HMR_6522 | malate [cytosol] + thiosulfate [mitochondria] <=> malate [mitochondria] + thiosulfate [cytosol] | several | - | SLC25A10 | -
HMR_4867 | malate [cytosol] + sulfate [mitochondria] <=> malate [mitochondria] + sulfate [cytosol] | several | - | SLC25A10 | 14598172, 10585886, 4424886, 4441366, 5099217, 8329439
HMR_4868 | malate [cytosol] + sulfite [mitochondria] <=> malate [mitochondria] + sulfite [cytosol] | several | - | SLC25A10 | 14598172, 10585886, 4424886, 4441366, 5099217, 8329439
HMR_4184 | 2 ferricytochrome C [mitochondria] + H2O [cytosol] + sulfite [cytosol] => 2 ferrocytochrome C [mitochondria] + 2 H+ [cytosol] + sulfate [cytosol] | several | 1.8.2.1 | SUOX | 17459792
HMR_4871 | malonate [cytosol] + sulfate [mitochondria] <=> malonate [mitochondria] + sulfate [cytosol] | several | - | SLC25A10 | 14598172, 10585886, 4424886, 4441366, 5099217, 8329439
HMR_4872 | malonate [cytosol] + sulfite [mitochondria] <=> malonate [mitochondria] + sulfite [cytosol] | several | - | SLC25A10 | 14598172, 10585886, 4424886, 4441366, 5099217, 8329439
HMR_7770 | sulfate [cytosol] <=> sulfate [lysosome] | several | - | - | -
HMR 9626 | sulfate [endoplasmic reticulum] <=> sulfate [cytosol] | several | - | - | -
Active Transport | ATP [cytosol] + H2O [cytosol] + sulfate [cytosol] => ADP [cytosol] + H+ [cytosol] + Pi [cytosol] + sulfate [extracellular] | several | 4.1.3.6 | - | 15297262
HMR_7700 | 3 Na+ [extracellular] + sulfate [extracellular] => 3 Na+ [cytosol] + sulfate [cytosol] | several | - | SLC13A1 | -
Transport of 5-Hydroxyindoleacetate | sulfate [cytosol] + 5-hydroxyindoleacetate [extracellular] <=> 5-hydroxyindoleacetate [cytosol] + sulfate [extracellular] | several | - | SLC4A1 | -
HMR_9590 | 2 H+ [extracellular] + sulfate [extracellular] => 2 H+ [cytosol] + sulfate [cytosol] | several | - | SLC26A1 or SLC26A2 | -
Transport of Quinolinic Acid | sulfate [cytosol] + quinolinate [extracellular] <=> quinolinate [cytosol] + sulfate [extracellular] | several | - | SLC22A6 | -
HMR_6331 | oxalate [cytosol] + Pi [mitochondria] => oxalate [mitochondria] + Pi [cytosol] | several | - | SLC25A10 | 14598172, 10585886, 4424886, 4441366, 5099217, 8329439
HMR_8076 | 2 HCO3- [cytosol] + Na+ [cytosol] => 2 HCO3- [extracellular] + Na+ [extracellular] | several | - | SLC4A7 or SLC4A4 or SLC4A9 or SLC4A5 | -
HMR_8077 | 3 HCO3- [cytosol] + Na+ [cytosol] => 3 HCO3- [extracellular] + Na+ [extracellular] | several | - | SLC4A7 or SLC4A4 or SLC4A9 or SLC4A5 | -
HMR_8551 | HCO3- [cytosol] + leukotriene C4 [extracellular] => HCO3- [extracellular] + leukotriene C4 [cytosol] | several | - | SLCO1B3 or SLCO1B1 | -
HMR_1082 | leukotriene C4 [cytosol] => leukotriene C4 [extracellular] | several | - | ABCC1 | 2753893, 10064732
Leukotriene Transport by ABCa8 | ATP [cytosol] + H2O [cytosol] + leukotriene C4 [extracellular] => ADP [cytosol] + H+ [cytosol] + leukotriene C4 [cytosol] + Pi [cytosol] | several | - | ABCA8 | -
HMR_8635 | bilirubin [extracellular] + HCO3- [cytosol] => bilirubin [cytosol] + HCO3- [extracellular] | several | - | SLCO1B1 | -
HMR_8879 | glycocholate [extracellular] + HCO3- [cytosol] => glycocholate [cytosol] + HCO3- [extracellular] | several | - | SLCO1A2 or SLCO1B3 or SLCO1B1 | -
HMR_1852 | glycocholate [cytosol] + lepidimoide [cytosol] <=> glycocholate [extracellular] + lepidimoide [extracellular] | several | - | SLC10A1 | 15975683
Bile Acid Intracellular Transport | glycocholate [extracellular] <=> glycocholate [cytosol] | several | 2.4.1.88 | - | -
Bile Acid Intracellular Transport | glycocholate [peroxisome] <=> glycocholate [cytosol] | several | - | - | -
HMR_1859 | glycochenodeoxycholate [cytosol] + lepidimoide [cytosol] <=> glycochenodeoxycholate [extracellular] + lepidimoide [extracellular] | several | - | - | -
Bile Acid Intracellular Transport | glycochenodeoxycholate [extracellular] <=> glycochenodeoxycholate [cytosol] | several | 1.14.19.1 | - | -
Bile Acid Intracellular Transport | glycochenodeoxycholate [peroxisome] <=> glycochenodeoxycholate [cytosol] | several | 1.14.19.1 | - | -
HMR_8932 | HCO3- [cytosol] + prostaglandin D2 [extracellular] => HCO3- [extracellular] + prostaglandin D2 [cytosol] | several | - | SLCO2A1 | -
HMR 1331 | prostaglandin D2 [cytosol] <=> prostaglandin D2 [endoplasmic reticulum] | several | - | - | -
HMR_8933 | HCO3- [cytosol] + prostaglandin E1 [extracellular] => HCO3- [extracellular] + prostaglandin E1 [cytosol] | several | - | SLCO2A1 | -
HMR_8934 | ATP [cytosol] + H2O [cytosol] + prostaglandin E1 [cytosol] => ADP [cytosol] + H+ [cytosol] + Pi [cytosol] + prostaglandin E1 [extracellular] | several | - | ABCC4 | -
HMR_6268 | prostaglandin E1 [extracellular] => prostaglandin E1 [cytosol] | several | - | SLCO2A1 or SLCO3A1 | 12883891, 12856180, 11023036, 1554704, 18021224, 4553030, 793184, 8725559, 8781017, 12739169
HMR_8936 | HCO3- [cytosol] + prostaglandin H2 [extracellular] => HCO3- [extracellular] + prostaglandin H2 [cytosol] | several | - | SLCO2A1 | -
HMR_6273 | prostaglandin H2 [cytosol] <=> prostaglandin H2 [extracellular] | several | - | SLC22A10 | 12883891, 12856180, 11023036, 1554704, 18021224, 4553030, 793184, 8725559, 8781017, 12739169
HMR 1311 | prostaglandin H2 [cytosol] <=> prostaglandin H2 [endoplasmic reticulum] | several | - | - | -
HMR_8937 | HCO3- [cytosol] + prostaglandin I2 [extracellular] => HCO3- [extracellular] + prostaglandin I2 [cytosol] | several | - | - | -
HMR_6274 | prostaglandin I2 [cytosol] <=> prostaglandin I2 [extracellular] | several | - | SLC22A10 | 12883891, 12856180, 11023036, 1554704, 18021224, 4553030, 793184, 8725559, 8781017, 12739169
HMR_1309 | prostaglandin I2 [cytosol] <=> prostaglandin I2 [endoplasmic reticulum] | several | - | - | -
Formation of Prostaglandin I2 | prostaglandin I2 <=> 15-Keto-Prostaglandin F2A | cytosol | - | - | 21962087
Transport of 15-Keto-Prostaglandin F2A, Lactate Antiport | L-lactate [extracellular] + 15-Keto-Prostaglandin F2A [cytosol] <=> L-lactate [cytosol] + 15-Keto-Prostaglandin F2A [extracellular] | several | 3.1.1.4 | - | 11997326
HMR_6018 | L-lactate [cytosol] + pyruvate [extracellular] <=> L-lactate [extracellular] + pyruvate [cytosol] | several | - | SLC16A8 or SLC16A6 or SLC16A7 or SLC16A3 or SLC16A1 or SLC16A4 or SLC16A5 | 12739169
HMR_5998 | H+ [extracellular] + L-lactate [extracellular] => H+ [cytosol] + L-lactate [cytosol] | several | - | SLC16A8 or SLC16A6 or SLC16A7 or SLC16A3 or SLC16A1 or SLC16A4 or SLC16A5 | 12739169, 18305372
HMR_6033 | acetate [extracellular] + L-lactate [cytosol] <=> acetate [cytosol] + L-lactate [extracellular] | several | - | SLC16A8 or SLC16A6 or SLC16A7 or SLC16A3 or SLC16A1 or SLC16A4 or SLC16A5 | 12739169
HMR_6015 | acetate [cytosol] + pyruvate [extracellular] <=> acetate [extracellular] + pyruvate [cytosol] | several | - | SLC16A8 or SLC16A6 or SLC16A7 or SLC16A3 or SLC16A1 or SLC16A4 or SLC16A5 | 12739169
HMR_4935 | acetate [extracellular] + H+ [extracellular] => acetate [cytosol] + H+ [cytosol] | several | - | SLC16A8 or SLC16A6 or SLC16A7 or SLC16A3 or SLC16A1 or SLC16A4 or SLC16A5 | 12107270, 12739169, 12829793, 17173541, 17245649, 18305372, 18375207, 8476015, 8557697, 9651205, 9786900
HMR_6031 | acetate [cytosol] + formate [extracellular] <=> acetate [extracellular] + formate [cytosol] | several | - | SLC16A8 or SLC16A6 or SLC16A7 or SLC16A3 or SLC16A1 or SLC16A4 or SLC16A5 | 12739169
HMR_6032 | acetate [cytosol] + propanoate [extracellular] <=> acetate [extracellular] + propanoate [cytosol] | several | - | SLC16A8 or SLC16A6 or SLC16A7 or SLC16A3 or SLC16A1 or SLC16A4 or SLC16A5 | 12739169
HMR_6034 | acetate [cytosol] + butyrate [extracellular] <=> acetate [extracellular] + butyrate [cytosol] | several | - | SLC16A8 or SLC16A6 or SLC16A7 or SLC16A3 or SLC16A1 or SLC16A4 or SLC16A5 | 12739169
HMR_6035 | acetate [cytosol] + retinoate [extracellular] <=> acetate [extracellular] + retinoate [cytosol] | several | - | SLC16A8 or SLC16A6 or SLC16A7 or SLC16A3 or SLC16A1 or SLC16A4 or SLC16A5 | 12739169
HMR_6020 | pyruvate [cytosol] + retinoate [extracellular] <=> pyruvate [extracellular] + retinoate [cytosol] | several | - | SLC16A8 or SLC16A6 or SLC16A7 or SLC16A3 or SLC16A1 or SLC16A4 or SLC16A5 | 12739169
HMR_4928 | H+ [extracellular] + pyruvate [extracellular] => H+ [cytosol] + pyruvate [cytosol] | several | - | SLC16A8 or SLC16A6 or SLC16A7 or SLC16A3 or SLC16A1 or SLC16A4 or SLC16A5 | 12739169, 18305372
HMR_6016 | formate [cytosol] + pyruvate [extracellular] <=> formate [extracellular] + pyruvate [cytosol] | several | - | SLC16A8 or SLC16A6 or SLC16A7 or SLC16A3 or SLC16A1 or SLC16A4 or SLC16A5 | 12739169
HMR_6037 | formate [cytosol] + propanoate [extracellular] <=> formate [extracellular] + propanoate [cytosol] | several | - | SLC16A8 or SLC16A6 or SLC16A7 or SLC16A3 or SLC16A1 or SLC16A4 or SLC16A5 | 12739169
HMR_6038 | formate [extracellular] + L-lactate [cytosol] <=> formate [cytosol] + L-lactate [extracellular] | several | - | SLC16A8 or SLC16A6 or SLC16A7 or SLC16A3 or SLC16A1 or SLC16A4 or SLC16A5 | 12739169
HMR_6039 | butyrate [cytosol] + formate [extracellular] <=> butyrate [extracellular] + formate [cytosol] | several | - | SLC16A8 or SLC16A6 or SLC16A7 or SLC16A3 or SLC16A1 or SLC16A4 or SLC16A5 | 12739169
HMR_6043 | butyrate [cytosol] + propanoate [extracellular] <=> butyrate [extracellular] + propanoate [cytosol] | several | - | SLC16A8 or SLC16A6 or SLC16A7 or SLC16A3 or SLC16A1 or SLC16A4 or SLC16A5 | 12739169
HMR_6048 | butyrate [extracellular] + L-lactate [cytosol] <=> butyrate [cytosol] + L-lactate [extracellular] | several | - | SLC16A8 or SLC16A6 or SLC16A7 or SLC16A3 or SLC16A1 or SLC16A4 or SLC16A5 | 12739169
HMR_6051 | butyrate [cytosol] + retinoate [extracellular] <=> butyrate [extracellular] + retinoate [cytosol] | several | - | SLC16A8 or SLC16A6 or SLC16A7 or SLC16A3 or SLC16A1 or SLC16A4 or SLC16A5 | 12739169
Butyrate Transport by Smct1 | butyrate [extracellular] + Na+ [extracellular] <=> butyrate [cytosol] + Na+ [cytosol] | several | - | SLC5A8 | -
Butyrate Mitochondrial Transport via Proton Symport, Reversible | butyrate [cytosol] + H+ [cytosol] <=> H+ [mitochondria] + butyrate [mitochondria] | several | - | SLC16A1 | -
Butyrate Transport via Proton Symport, Reversible | butyrate [extracellular] + H+ [extracellular] <=> butyrate [cytosol] + H+ [cytosol] | several | - | SLC16A1 | 10510291, 11827462, 12739169, 7835905, 8476015, 9508842, 9649795, 9824713
HMR_6040 | formate [cytosol] + retinoate [extracellular] <=> formate [extracellular] + retinoate [cytosol] | several | - | SLC16A8 or SLC16A6 or SLC16A7 or SLC16A3 or SLC16A1 or SLC16A4 or SLC16A5 | 12739169
HMR_6044 | propanoate [cytosol] + retinoate [extracellular] <=> propanoate [extracellular] + retinoate [cytosol] | several | - | SLC16A8 or SLC16A6 or SLC16A7 or SLC16A3 or SLC16A1 or SLC16A4 or SLC16A5 | 12739169
HMR_6017 | propanoate [cytosol] + pyruvate [extracellular] <=> propanoate [extracellular] + pyruvate [cytosol] | several | - | SLC16A8 or SLC16A6 or SLC16A7 or SLC16A3 or SLC16A1 or SLC16A4 or SLC16A5 | 12739169
HMR_6042 | L-lactate [cytosol] + propanoate [extracellular] <=> L-lactate [extracellular] + propanoate [cytosol] | several | - | SLC16A8 or SLC16A6 or SLC16A7 or SLC16A3 or SLC16A1 or SLC16A4 or SLC16A5 | 12739169
HMR_6049 | L-lactate [cytosol] + retinoate [extracellular] <=> L-lactate [extracellular] + retinoate [cytosol] | several | - | SLC16A8 or SLC16A6 or SLC16A7 or SLC16A3 or SLC16A1 or SLC16A4 or SLC16A5 | 12739169
HMR_8515 | L-lactate [extracellular] + Na+ [extracellular] => L-lactate [cytosol] + Na+ [cytosol] | several | - | SLC5A8 | -
HMR 9622 | L-lactate [cytosol] + urate [extracellular] => L-lactate [extracellular] + urate [cytosol] | several | - | SLC22A12 | -
Transport of Prostaglandin A2, Lactate Antiport | L-lactate [extracellular] + prostaglandin A2 [cytosol] <=> L-lactate [cytosol] + prostaglandin A2 [extracellular] | several | - | - | 11997326
HMR_5411 | H+ [cytosol] + L-lactate [cytosol] <=> H+ [mitochondria] + L-lactate [mitochondria] | several | - | SLC16A1 | 12811560, 18305372
HMR_3007 | H+ [cytosol] + L-lactate [cytosol] <=> H+ [peroxisome] + L-lactate [peroxisome] | several | - | SLC16A1 | 12739169, 18305372
Lactate Transport | L-lactate [peroxisome] => L-lactate [cytosol] | several | - | - | -
Transport of L-Lactate via Diffusion, Mitochondrial | L-lactate [cytosol] => L-lactate [mitochondria] | several | 2.3.1.21 | AQP9 | 12096044, 16126913, 9733774
Transport of Prostaglandin J2, Lactate Antiport | L-lactate [extracellular] + prostaglandin J2 [cytosol] <=> L-lactate [cytosol] + prostaglandin J2 [extracellular] | several | - | - | 11997326
Transport of Prostaglandin E3, Lactate Antiport | L-lactate [extracellular] + prostaglandin E3 [cytosol] <=> L-lactate [cytosol] + prostaglandin E3 [extracellular] | several | - | - | 11997326
Transport of 6-Oxo-Prostaglandin F1Alpha, Lactate Antiport | 6-oxo-prostaglandin F1alpha [cytosol] + L-lactate [extracellular] <=> L-lactate [cytosol] + 6-oxo-prostaglandin F1alpha [extracellular] | several | - | - | 11997326
Transport of 15-Deoxy-Pgd2, Antiport with Lactate | 15-deoxy-PGD2 [cytosol] + L-lactate [extracellular] <=> L-lactate [cytosol] + 15-deoxy-PGD2 [extracellular] | several | - | - | 11997326
HMR_6269 | prostaglandin E3 [cytosol] <=> prostaglandin E3 [extracellular] | several | - | - | 12883891, 12856180, 11023036, 1554704, 18021224, 4553030, 793184, 8725559, 8781017, 12739169
Transport of Prostaglandin J2, Diffusion | prostaglandin J2 [cytosol] <=> prostaglandin J2 [extracellular] | several | - | - | -
HMR_6260 | prostaglandin A2 [cytosol] <=> prostaglandin A2 [extracellular] | several | - | - | 12883891, 12856180, 11023036, 1554704, 18021224, 4553030, 793184, 8725559, 8781017, 12739169
HMR_5446 | ATP [cytosol] + H2O [cytosol] + urate [cytosol] => ADP [cytosol] + H+ [cytosol] + Pi [cytosol] + urate [extracellular] | several | - | ABCC4 | 16586096
HMR_9198 | urate [extracellular] => urate [cytosol] | several | - | SLC2A9 | -
HMR_8721 | retinoate [cytosol] <=> retinoate [extracellular] | several | - | - | -
HMR_8722 | retinoate [cytosol] => retinoate [endoplasmic reticulum] | several | - | - | -
Retinoate Transport, Nuclear | retinoate [cytosol] <=> retinoate [nucleus] | several | 1.5.1.12 | - | 1503811
Propionate Transport, Diffusion | propanoate [cytosol] => propanoate [mitochondria] | several | - | - | 8135845
Propionate Transport by Smct1 | Na+ [extracellular] + propanoate [extracellular] <=> Na+ [cytosol] + propanoate [cytosol] | several | - | SLC5A8 | -
Propionate Transport, Diffusion | propanoate [extracellular] => propanoate [cytosol] | several | - | - | 8135845
HMR_4926 | H+ [cytosol] + pyruvate [cytosol] => H+ [mitochondria] + pyruvate [mitochondria] | several | - | MPC1 or MPC2 or MPC1L | 12739169, 18305372
HMR_5426 | acetoacetate [cytosol] + pyruvate [mitochondria] <=> acetoacetate [mitochondria] + pyruvate [cytosol] | several | - | - | -
HMR_4930 | H+ [cytosol] + pyruvate [cytosol] <=> H+ [peroxisome] + pyruvate [peroxisome] | several | - | SLC16A8 or SLC16A6 or SLC16A7 or SLC16A3 or SLC16A1 or SLC16A4 or SLC16A5 | 12739169, 18305372
Pyruvate Transport by Smct1 | Na+ [extracellular] + pyruvate [extracellular] <=> Na+ [cytosol] + pyruvate [cytosol] | several | - | SLC5A8 | -
HMR_6529 | chloride [extracellular] + 2 formate [cytosol] => chloride [cytosol] + 2 formate [extracellular] | several | - | SLC26A4 | -
HMR_8670 | 2 chloride [extracellular] + formate [cytosol] => 2 chloride [cytosol] + formate [extracellular] | several | - | SLC26A6 | -
HMR_4944 | formate [cytosol] <=> formate [mitochondria] | several | - | SLC19A1 | 11300510, 16171773, 18288723, 3768436, 911815
HMR_8871 | formate [cytosol] <=> formate [nucleus] | several | - | - | -
HMR_4942 | formate [cytosol] <=> formate [endoplasmic reticulum] | several | - | SLC19A1 | 11300510, 16171773, 18288723, 3768436, 911815
HMR_5292 | acetate [cytosol] <=> acetate [mitochondria] | several | - | SLC16A12 or SLC16A9 or SLC16A13 | 11004451, 911815
Acetate Mitochondrial Transport via Proton Symport | acetate [cytosol] + H+ [cytosol] <=> acetate [mitochondria] + H+ [mitochondria] | several | 2.1.1.4 | - | 10198029, 15755952
HMR_9679 | acetate [peroxisome] <=> acetate [cytosol] | several | - | - | -
HMR_8496 | acetate [cytosol] <=> acetate [Golgi apparatus] | several | - | SLC16A12 or SLC16A9 or SLC16A13 | -
Free Diffusion | HCO3- [cytosol] <=> HCO3- [mitochondria] | several | - | - | 911815
Resistance-Nodulation-Cell Division (Rnd) Tcdb:2.A.60.1.14 | glutathionyl-leukotriene C4 [cytosol] + HCO3- [cytosol] + Chenodeoxycholate [extracellular] => glutathionyl-leukotriene C4 [extracellular] + HCO3- [extracellular] + Chenodeoxycholate [cytosol] | several | - | SLCO1A2 | 11076394, 11076396, 14579113
ATP-Binding Cassette (ABC) Tcdb:3.A.1.208.2 | ATP [cytosol] + H2O [cytosol] + Chenodeoxycholate [cytosol] => ADP [cytosol] + H+ [cytosol] + Pi [cytosol] + Chenodeoxycholate [extracellular] | several | - | ABCC2 | 14716480, 15209530, 15297262
Glycoside-Pentoside-Hexuronide (Gph):Cation Symporter Tcdb:2.A.28.1.1 | 2 Na+ [extracellular] + Chenodeoxycholate [extracellular] => 2 Na+ [cytosol] + Chenodeoxycholate [cytosol] | several | - | SLC10A1 | 11076396, 11819755, 17404808, 6384004
Facilitated Diffusion | Chenodeoxycholate [cytosol] <=> Chenodeoxycholate [endoplasmic reticulum] | several | - | - | 15975683
Formation of Sulfochenodeoxycholate | PAPS + Chenodeoxycholate => H+ + PAP + sulfochenodeoxycholate | cytosol | - | SULT2A1 | 19131563, 16949895
Resistance-Nodulation-Cell Division (Rnd) Tcdb:2.A.60.1.14 | HCO3- [cytosol] + S-glutathionyl-2-4-dinitrobenzene [cytosol] + Chenodeoxycholate [extracellular] => HCO3- [extracellular] + S-glutathionyl-2-4-dinitrobenzene [extracellular] + Chenodeoxycholate [cytosol] | several | - | SLCO1A2 | 11076394, 11076396, 14579113
Resistance-Nodulation-Cell Division (Rnd) Tcdb:2.A.60.1.14 | HCO3- [cytosol] + S-glutathionyl-ethacrynic acid [cytosol] + Chenodeoxycholate [extracellular] => HCO3- [extracellular] + S-glutathionyl-ethacrynic acid [extracellular] + Chenodeoxycholate [cytosol] | several | - | SLCO1A2 | 11076394, 11076396, 14579113
Resistance-Nodulation-Cell Division (Rnd) Tcdb:2.A.60.1.5 | HCO3- [cytosol] + S-glutathionyl-ethacrynic acid [cytosol] + 10-HETE [extracellular] => 10-HETE [cytosol] + HCO3- [extracellular] + S-glutathionyl-ethacrynic acid [extracellular] | several | - | SLCO1B1 | 11076396, 14579113
Transport by OATP1B Carriers into Extracellular Space | coproporphyrin I [extracellular] + HCO3- [cytosol] => coproporphyrin I [cytosol] + HCO3- [extracellular] | several | - | SLCO1B3 or SLCO1B1 | 26383540
HMR_9649 | coproporphyrin I [cytosol] <=> coproporphyrin I [extracellular] | several | - | - | -
Transport by Atb Binding Cassette Transporter ABCc2 into Extracellular Space | ATP [cytosol] + coproporphyrin I [cytosol] + H2O [cytosol] => ADP [cytosol] + coproporphyrin I [extracellular] + H+ [cytosol] + Pi [cytosol] | several | 3.6.3.44 | ABCC2 | 19656454
Transport by OATP1B Carriers into Extracellular Space | coproporphyrin III [extracellular] + HCO3- [cytosol] => coproporphyrin III [cytosol] + HCO3- [extracellular] | several | 3.6.3.44 | SLCO1B3 or SLCO1B1 or SLCO2B1 | 26383540
HMR_9650 | coproporphyrin III [cytosol] <=> coproporphyrin III [extracellular] | several | - | - | -
Transport by Atb Binding Cassette Transporter ABCc2 into Extracellular Space | ATP [cytosol] + coproporphyrin III [cytosol] + H2O [cytosol] => ADP [cytosol] + coproporphyrin III [extracellular] + H+ [cytosol] + Pi [cytosol] | several | - | ABCC2 or ABCB6 | 19656454, 25573285
HMR_6055 | thyroxine [cytosol] <=> thyroxine [extracellular] | several | - | SLCO4A1 or SLCO1B1 or SLCO1C1 or SLC16A2 or SLCO3A1 | 12883891, 12856180, 11023036, 1554704, 18021224, 4553030, 793184, 8725559, 8781017, 12739169
Bile Acid Intracellular Transport | taurocholate [extracellular] <=> taurocholate [cytosol] | several | 6.2.1.5 | - | -
Bile Acid Intracellular Transport | taurocholate [peroxisome] <=> taurocholate [cytosol] | several | 3.2.1.26 | - | -
HMR_6272 | prostaglandin G2 [cytosol] <=> prostaglandin G2 [extracellular] | several | - | SLC22A10 | 12883891, 12856180, 11023036, 1554704, 18021224, 4553030, 793184, 8725559, 8781017, 12739169
HMR 1306 | prostaglandin G2 [cytosol] <=> prostaglandin G2 [endoplasmic reticulum] | several | - | - | -
HMR_6271 | prostaglandin F2beta [cytosol] <=> prostaglandin F2beta [extracellular] | several | - | SLC22A10 | 12883891, 12856180, 11023036, 1554704, 18021224, 4553030, 793184, 8725559, 8781017, 12739169
HMR_6270 | prostaglandin F1alpha [cytosol] <=> prostaglandin F1alpha [extracellular] | several | - | SLC22A10 | 12883891, 12856180, 11023036, 1554704, 18021224, 4553030, 793184, 8725559, 8781017, 12739169
Transport of Prostaglandin E3, Intracellular | prostaglandin E3 [nucleus] <=> prostaglandin E3 [cytosol] | several | - | - | -
HMR_6267 | prostaglandin D3 [cytosol] <=> prostaglandin D3 [extracellular] | several | - | SLC22A10 | 12883891, 12856180, 11023036, 1554704, 18021224, 4553030, 793184, 8725559, 8781017, 12739169
HMR_4940 | GSH [cytosol] + Pi [mitochondria] => GSH [mitochondria] + Pi [cytosol] | several | - | SLC25A10 | 15845418, 16600197, 9639574
HMR_9014 | GSH [cytosol] => GSH [peroxisome] | several | - | - | -
HMR_1035 | GSH [cytosol] <=> GSH [endoplasmic reticulum] | several | - | - | -
Utilized Transport | GSH [cytosol] => GSH [extracellular] | several | 1.8.1.9 | - | 15845416
HMR_5443 | ATP [cytosol] + glutathionyl-leukotriene C4 [cytosol] + H2O [cytosol] => ADP [cytosol] + glutathionyl-leukotriene C4 [extracellular] + H+ [cytosol] + Pi [cytosol] | several | - | ABCC5 | -
HMR_6248 | estrone 3-sulfate [extracellular] => estrone 3-sulfate [cytosol] | several | - | SLCO2B1 | 12883891, 12856180, 11023036, 1554704, 18021224, 4553030, 793184, 8725559, 8781017, 12739169
HMR_7946 | estrone 3-sulfate [extracellular] + 2 Na+ [extracellular] => estrone 3-sulfate [cytosol] + 2 Na+ [cytosol] | several | - | SLC10A1 or SLC10A2 | -
Estrone-Sulphate Transport by ABCa8 | ATP [cytosol] + estrone 3-sulfate [extracellular] + H2O [cytosol] => ADP [cytosol] + estrone 3-sulfate [cytosol] + H+ [cytosol] + Pi [cytosol] | several | - | ABCA8 | -
HMR_4862 | Pi [mitochondria] + succinate [cytosol] => Pi [cytosol] + succinate [mitochondria] | several | - | SLC25A10 | 14598172, 10585886, 4424886, 4441366, 5099217, 8329439
HMR_6987 | succinate [cytosol] <=> succinate [peroxisome] | several | - | - | -
HMR_4865 | malate [cytosol] + Pi [mitochondria] => malate [mitochondria] + Pi [cytosol] | several | - | SLC25A10 | 14598172, 10585886, 4424886, 4441366, 5099217, 8329439
Transport Reaction for Malate | malate [peroxisome] <=> malate [cytosol] | several | - | - | 17173541
Transport of L-Malate | malate [extracellular] <=> malate [cytosol] | several | - | - | -
Indoxyl Sulfate Transport into the Kidney via Oat1 (Slc22A6) | AKG [cytosol] + Indoxyl Sulfate [extracellular] => AKG [extracellular] + Indoxyl Sulfate [cytosol] | several | - | SLC22A6 | 21476605, 21343587, 21303967
Transport of 2-Hydroxy-Glutarate, Extracellular, Antiport | AKG [extracellular] + 2-Hydroxy-Glutarate [cytosol] <=> AKG [cytosol] + 2-Hydroxy-Glutarate [extracellular] | several | - | SLC22A8 | -
Transport of Glutarate, Extracellular, Antiport | AKG [extracellular] + Glutarate [cytosol] <=> AKG [cytosol] + Glutarate [extracellular] | several | - | SLC22A8 | -
Transport by Oat1/Oat3 into Extracellular Space | AKG [cytosol] + 5-hydroxytryptophol [extracellular] <=> 5-hydroxytryptophol [cytosol] + AKG [extracellular] | several | - | SLC22A8 or SLC22A6 | 14737013
HMR_4738 | 2-aminoadipate 6-semialdehyde [cytosol] + L-2-aminoadipate [mitochondria] <=> 2-aminoadipate 6-semialdehyde [mitochondria] + L-2-aminoadipate [cytosol] | several | - | - | -
Transport of L-2-Aminoadipate | L-2-aminoadipate [extracellular] <=> L-2-aminoadipate [cytosol] | several | - | - | -
HMR_4977 | acetoacetate [cytosol] + H+ [cytosol] => acetoacetate [mitochondria] + H+ [mitochondria] | several | - | SLC16A1 | 12739169, 18305372
Acetoacetate Intracellular Transport Unknown Mechanism | acetoacetate [cytosol] <=> acetoacetate [peroxisome] | several | 2.3.1.16 | - | -
HMR_5016 | (R)-3-hydroxybutanoate [cytosol] + H+ [cytosol] => (R)-3-hydroxybutanoate [mitochondria] + H+ [mitochondria] | several | - | SLC16A1 | 12739169, 18305372
HMR_5015 | (R)-3-hydroxybutanoate [mitochondria] + H+ [inner mitochondria] => (R)-3-hydroxybutanoate [cytosol] + H+ [mitochondria] | several | - | - | -
HMR_8075 | 2-hydroxybutyrate [extracellular] + H+ [extracellular] => 2-hydroxybutyrate [cytosol] + H+ [cytosol] | several | - | SLC16A7 or SLC16A3 or SLC16A1 | -
HMR_7685 | hydroxide [extracellular] + THF [cytosol] <=> hydroxide [cytosol] + THF [extracellular] | several | - | SLC19A1 | 9602167
HMR_7686 | hydroxide [cytosol] + thiamin-P [extracellular] <=> hydroxide [extracellular] + thiamin-P [cytosol] | several | - | SLC19A1 | 9602167
HMR_7687 | 3 hydroxide [extracellular] + thiamin-PPP [cytosol] => 3 hydroxide [cytosol] + thiamin-PPP [extracellular] | several | - | SLC19A1 | 9602167
Hydroxyprogesterone Transport, Antiport | 20alpha-hydroxy-4-pregnen-3-one [extracellular] + hydroxide [cytosol] <=> 20alpha-hydroxy-4-pregnen-3-one [cytosol] + hydroxide [extracellular] | several | - | SLC19A1 | 17687501
HMR_7977 | 20alpha-hydroxy-4-pregnen-3-one [cytosol] <=> 20alpha-hydroxy-4-pregnen-3-one [extracellular] | several | - | - | -
Hydroxyprogesterone Transport, Active | 20alpha-hydroxy-4-pregnen-3-one [extracellular] + ATP [cytosol] + H2O [cytosol] + Na+ [extracellular] => 20alpha-hydroxy-4-pregnen-3-one [cytosol] + ADP [cytosol] + H+ [cytosol] + Na+ [cytosol] + Pi [cytosol] | several | - | - | 14980004
Transport of Trans-4-Coumarate, Extracellular | 4-coumarate [cytosol] + hydroxide [extracellular] <=> hydroxide [cytosol] + 4-coumarate [extracellular] | several | - | SLC22A11 | 21538853, 17229912
Transport by Rfc into Extracellular Space | hydroxide [cytosol] + 5,10-methylene-THF [extracellular] <=> 5,10-methylene-THF [cytosol] + hydroxide [extracellular] | several | - | SLC19A1 | 12852262
HMR_3950 | 5,10-methylene-THF [cytosol] <=> 5,10-methylene-THF [mitochondria] | several | - | - | -
Transport by ABCa11 into Extracellular Space | 5,10-methylene-THF [cytosol] + ATP [cytosol] + H2O [cytosol] => ADP [cytosol] + H+ [cytosol] + Pi [cytosol] + 5,10-methylene-THF [extracellular] | several | - | ABCB4 or ABCC2 or ABCC1 or ABCC5 or ABCG2 or ABCC11 or ABCC4 | 21568705
Transport by Pcet into Extracellular Space | H+ [extracellular] + 5,10-methylene-THF [extracellular] => 5,10-methylene-THF [cytosol] + H+ [cytosol] | several | - | SLC46A1 | 24653705, 23609145
Transport by Folr into Extracellular Space | 5,10-methylene-THF [extracellular] => 5,10-methylene-THF [cytosol] | several | 3.6.3.44 | FOLR1 or FOLR3 or FOLR2 | 21568705
Thiamine Monophosphate Transport in via Anion Antiport | H2O [cytosol] + thiamin-P [extracellular] <=> H2O [extracellular] + thiamin-P [cytosol] | several | - | SLC19A1 | 10542220, 14770311
Thiamine Monophosphate Transport, Mitochondrial | H2O [mitochondria] + thiamin-P [cytosol] <=> H2O [cytosol] + thiamin-P [mitochondria] | several | - | - | 12014993, 9755848
Thiamine Monophosphate Transport (Passive - Red Blood Cell) | thiamin-P [extracellular] <=> thiamin-P [cytosol] | several | - | - | 21749716
Tetrahydrofolate Transport via Anion Antiport | H2O [cytosol] + THF [extracellular] <=> H2O [extracellular] + THF [cytosol] | several | - | SLC19A1 | 11375437, 14770311
HMR_3952 | THF [cytosol] <=> THF [mitochondria] | several | - | - | -
HMR_8134 | THF [cytosol] <=> THF [lysosome] | several | - | - | -
HMR_6524 | chloride [extracellular] + Na+ [extracellular] => chloride [cytosol] + Na+ [cytosol] | several | - | SLC12A3 | -
HMR_6526 | 2 chloride [extracellular] + Na+ [extracellular] + NH4+ [extracellular] => 2 chloride [cytosol] + Na+ [cytosol] + NH4+ [cytosol] | several | - | SLC12A2 or SLC12A1 | -
HMR_6527 | chloride [extracellular] + NH4+ [extracellular] => chloride [cytosol] + NH4+ [cytosol] | several | - | SLC12A7 or SLC12A4 or SLC12A6 | -
HMR_8671 | chloride [extracellular] + 2 iodide [cytosol] => chloride [cytosol] + 2 iodide [extracellular] | several | - | SLC26A4 | -
HMR 6989 | iodide [extracellular] + Na+ [extracellular] => iodide [cytosol] + Na+ [cytosol] | several | - | SLC5A5 | -
HMR_7739 | iodide [cytosol] => iodide [extracellular] | several | - | SLC5A8 | -
HMR_8924 | iodide [extracellular] + 2 Na+ [extracellular] => iodide [cytosol] + 2 Na+ [cytosol] | several | - | SLC5A5 | -
HMR_6990 | iodide [cytosol] <=> iodide [endoplasmic reticulum] | several | - | - | -
HMR_9591 | alanine [extracellular] + chloride [extracellular] + 2 Na+ [extracellular] => alanine [cytosol] + chloride [cytosol] + 2 Na+ [cytosol] | several | - | SLC6A9 or SLC6A14 | -
HMR_5458 | alanine [cytosol] + glycine [extracellular] <=> alanine [extracellular] + glycine [cytosol] | several | - | SLC7A5 or SLC7A10 or SLC3A2 | 14770309, 14770310
HMR_5077 | alanine [extracellular] => alanine [cytosol] | several | - | (SLC7A8 and SLC3A2) or SLC7A2 or SLC7A5 or SLC36A1 or SLC7A10 or SLC7A1 or SLC43A1 or SLC7A7 or SLC7A3 or SLC43A2 | 12930836, 16288981, 911815, 10049700, 10574970, 11389679, 11557028, 11564694, 12824232, 14574404
HMR_5473 | alanine [cytosol] + glutamine [extracellular] <=> alanine [extracellular] + glutamine [cytosol] | several | - | SLC7A5 or SLC7A10 or SLC3A2 | 14770309, 14770310
HMR_5305 | alanine [extracellular] + Na+ [extracellular] => alanine [cytosol] + Na+ [cytosol] | several | - | SLC7A2 or SLC6A15 or SLC1A5 or SLC38A1 or SLC1A4 or SLC38A2 or SLC38A4 or SLC7A1 or SLC7A3 or SLC6A19 or SLC6A14 | 12845534, 10823827, 11452978, 15632147
HMR_5474 | alanine [cytosol] + serine [extracellular] <=> alanine [extracellular] + serine [cytosol] | several | - | SLC7A5 | 14770309, 14770310
HMR_5307 | alanine [extracellular] + H+ [cytosol] + 2 Na+ [extracellular] => alanine [cytosol] + H+ [extracellular] + 2 Na+ [cytosol] | several | - | SLC38A5 or SLC38A3 | -
HMR_5475 | alanine [cytosol] + methionine [extracellular] <=> alanine [extracellular] + methionine [cytosol] | several | - | SLC7A5 | 14770309, 14770310
HMR_5476 | alanine [cytosol] + tryptophan [extracellular] <=> alanine [extracellular] + tryptophan [cytosol] | several | - | SLC7A5 | 14770309, 14770310